A KEGG organism pathway
Organism: Burkholderia mallei FMH 23344 (Prokaryotes > Bacteria > Betaproteobacteria > Burkholderia)
Genes are placed on KEGG's reference pathway by orthology. The organism may not use every step.

Reactions
* 1D-myo-Inositol 3-phosphate => myo-Inositol. 1D-myo-Inositol 3-phosphate + H2O <=> myo-Inositol + Orthophosphate (R01187, EC 3.1.3.25). Catalysed by myo-inositol-1(or 4)-monophosphatase: DM51_1355.
* 1-Phosphatidyl-D-myo-inositol => Inositol 1-phosphate. 1-Phosphatidyl-D-myo-inositol + H2O <=> Inositol 1-phosphate + 1,2-Diacyl-sn-glycerol (R03332, EC 3.1.4.3). Catalysed by phospholipase C: DM51_370, DM51_989, DM51_3852, DM51_4649, DM51_4329.
* Inositol 1-phosphate => myo-Inositol. Inositol 1-phosphate + H2O <=> myo-Inositol + Orthophosphate (R01185, EC 3.1.3.25). Catalysed by myo-inositol-1(or 4)-monophosphatase: DM51_1355.
* myo-Inositol <=> 2,4,6/3,5-Pentahydroxycyclohexanone. myo-Inositol + NAD+ <=> 2,4,6/3,5-Pentahydroxycyclohexanone + NADH + H+ (R01183, EC 1.1.1.18). Catalysed by myo-inositol 2-dehydrogenase / D-chiro-inositol 1-dehydrogenase: iolG (DM51_673), DM51_674.
* 2,4,6/3,5-Pentahydroxycyclohexanone <=> 3D-3,5/4-Trihydroxycyclohexane-1,2-dione. 2,4,6/3,5-Pentahydroxycyclohexanone <=> 3D-3,5/4-Trihydroxycyclohexane-1,2-dione + H2O (R02782, EC 4.2.1.44). Catalysed by inosose dehydratase: iolE (DM51_666).
* 3D-3,5/4-Trihydroxycyclohexane-1,2-dione => 5-Deoxy-D-glucuronate. 3D-3,5/4-Trihydroxycyclohexane-1,2-dione + H2O <=> 5-Deoxy-D-glucuronate (R08603, EC 3.7.1.22). Catalysed by 3D-(3,5/4)-trihydroxycyclohexane-1,2-dione acylhydrolase (decyclizing): iolD (DM51_667).
* 5-Deoxy-D-glucuronate <=> 2-Deoxy-5-keto-D-gluconic acid (R08503, EC 5.3.1.30). Catalysed by 5-deoxy-glucuronate isomerase: iolB (DM51_665).
* 2-Deoxy-5-keto-D-gluconic acid => 2-Deoxy-5-keto-D-gluconic acid 6-phosphate. 2-Deoxy-5-keto-D-gluconic acid + ATP <=> 2-Deoxy-5-keto-D-gluconic acid 6-phosphate + ADP (R05661, EC 2.7.1.92). Catalysed by 5-dehydro-2-deoxygluconokinase: iolC (DM51_668).
* 3-Oxopropanoate => Acetyl-CoA. 3-Oxopropanoate + CoA + NAD+ <=> Acetyl-CoA + CO2 + NADH + H+ (R00705, EC 1.2.1.18, 1.2.1.27). Catalysed by malonate-semialdehyde dehydrogenase (acetylating) / methylmalonate-semialdehyde dehydrogenase: mmsA (DM51_2544), mmsA (DM51_5030).
* 3-Oxopropanoate => Acetyl-CoA. 3-Oxopropanoate + CoA + NADP+ <=> Acetyl-CoA + CO2 + NADPH + H+ (R00706, EC 1.2.1.18). Catalysed by malonate-semialdehyde dehydrogenase (acetylating) / methylmalonate-semialdehyde dehydrogenase: mmsA.
* Glycerone phosphate => D-Glyceraldehyde 3-phosphate. D-Glyceraldehyde 3-phosphate <=> Glycerone phosphate (R01015, EC 5.3.1.1). Catalysed by triosephosphate isomerase (TIM): tpiA (DM51_1510).
* myo-Inositol 4-phosphate => myo-Inositol. myo-Inositol 4-phosphate + H2O <=> myo-Inositol + Orthophosphate (R01186, EC 3.1.3.25). Catalysed by myo-inositol-1(or 4)-monophosphatase: DM51_1355.
* 1D-chiro-Inositol <=> 1-Keto-D-chiro-inositol. 1D-chiro-Inositol + NAD+ <=> 1-Keto-D-chiro-inositol + NADH + H+ (R09951, EC 1.1.1.369). Catalysed by myo-inositol 2-dehydrogenase / D-chiro-inositol 1-dehydrogenase: iolG, DM51_674.

Name of this pathway: Inositol phosphate metabolism - Burkholderia mallei FMH 23344
KEGG pathway bmaf00562
Class: Metabolism > Carbohydrate metabolism
